One subsystem of Lactobacillus plantarum strain Nizo2260 (Tjmoutinho/Lactobacillus), a genome-scale metabolic model of Lactiplantibacillus plantarum: 4 reactions and 2 genes.
The model file names no subsystems; reactions are grouped by the subsystem or pathway that their identifiers have in BiGG, VMH, KEGG or MetaCyc, so a group may be only a fragment of its pathway.

1. rxn07875, EC 1.2.1.-, 1.2.1.86
   H2O + NAD + Geranial ⇌ NADH + 2 H+ + Geranic acid  (cytosol)
   Genes: 1590_._235_._peg_._2310

2. 3-hydroxy-3-(4-methylpent-3-en-1-yl)glutaryl-CoA acetate-lyase (7-methyl-3-oxooct-6-enoyl-CoA-forming), EC 4.1.3.26, 4.1.3.4
   3-Hydroxy-3-(4-methylpent-3-en-1-yl)glutaryl-CoA ⇌ Acetate + 7-Methyl-3-oxo-6-octenoyl-CoA  (cytosol)
   Genes: 1590_._235_._peg_._2533

3. rxn07876, EC 1.2.1.-
   H2O + NAD + (R)-(+)-Citronellal ⇌ NADH + 2 H+ + Citronellate  (cytosol)
   Genes: 1590_._235_._peg_._2310

4. rxn07885, EC 1.2.1.-
   H2O + NAD + (S)-(-)-Citronellal ⇌ NADH + 2 H+ + Citronellate  (cytosol)
   Genes: 1590_._235_._peg_._2310

Genes: 1590_._235_._peg_._2310, 1590_._235_._peg_._2533

Subsystem: Geraniol degradation